One subsystem of AGORA2 Staphylococcus aureus subsp aureus 21331, a genome-scale metabolic model of Staphylococcus aureus subsp aureus 21331, version 2.01: 14 reactions and 13 genes.

reaction | equation | compartment | EC | gene rule | PMID
3,4-Dihydroxy-2-butanone-4-phosphate synthase | D-ribulose 5-phosphate(2-) -> 3,4-dihydroxy-2-butanone 4-phosphate + Formate + proton | cytosol | 4.1.99.12 | 904766.3.745_6.peg | -
riboflavin synthase | 4-(1-D-Ribitylamino)-5-aminouracil + 3,4-dihydroxy-2-butanone 4-phosphate -> 6,7-Dimethyl-8-(1-D-ribityl)lumazine + 2 Water + hydrogenphosphate | cytosol | 2.5.1.9 | 904766.3.744_8.peg | -
riboflavin synthase | 2 6,7-Dimethyl-8-(1-D-ribityl)lumazine -> 4-(1-D-Ribitylamino)-5-aminouracil + Riboflavin | cytosol | 2.5.1.9 | 904766.3.746_10.peg | -
Riboflavin Kinase | ATP + Riboflavin -> ADP + FMN + proton | cytosol | 2.7.1.26 | 904766.3.230_19_17.peg | -
FMN Adenylyltransferase | ATP + FMN + proton -> Flavin adenine dinucleotide oxidized + Diphosphate | cytosol | 2.7.7.2 | 904766.3.230_19_17.peg | -
FMN reductase | FMN + proton + Nicotinamide adenine dinucleotide - reduced -> Reduced FMN + Nicotinamide adenine dinucleotide | cytosol | 1.5.1.29 | SA21331_RS14850 | -
diaminohydroxyphosphoribosylaminopryrimidine deaminase (25drapp) | 2,5-Diamino-6-(ribosylamino)-4-(3H)-pyrimidinone 5-phosphate + Water + proton -> 5-Amino-6-(5-phosphoribosylamino)uracil + Ammonium | cytosol | 3.5.4.26 | 904766.3.747_2_5.peg | -
5-amino-6-(5-phosphoribosylamino)uracil reductase | 5-Amino-6-(5-phosphoribosylamino)uracil + proton + Nicotinamide adenine dinucleotide phosphate - reduced -> 5-Amino-6-(5-phosphoribitylamino)uracil + Nicotinamide adenine dinucleotide phosphate | cytosol | 1.1.1.193 | 904766.3.747_2_5.peg | -
pyrimidine phosphatase | 5-Amino-6-(5-phosphoribitylamino)uracil + Water -> 4-(1-D-Ribitylamino)-5-aminouracil + hydrogenphosphate | cytosol | 3.1.3.- | 904766.3.2296.peg | -
Ferroxidase | 4 Fe2+ + 4 proton + O2 -> 4 Fe3+ + 2 Water | cytosol | 1.16.3.1 | SA21331_RS13395 | -
GTP cyclohydrolase II | GTP + 3 Water -> 2,5-Diamino-6-hydroxy-4-(5-phosphoribosylamino)-pyrimidine + Formate + 2 proton + Diphosphate | cytosol | 3.5.4.25 | 904766.3.745_6.peg | -
diaminohydroxyphosphoribosylaminopyrimidine deaminase | 2,5-Diamino-6-hydroxy-4-(5-phosphoribosylamino)-pyrimidine + Water + proton -> 5-Amino-6-(5-phosphoribosylamino)uracil + Ammonium | cytosol | 3.5.4.26 | SA21331_RS07650 and SA21331_RS07650 | -
GTP diphosphokinase | ATP + GTP -> AMP + Guanosine 3-diphosphate 5-triphosphate + proton | cytosol | 2.7.6.5 | SA21331_RS07025 or (SA21331_RS15645 or SA21331_RS15335) | -
5-Nucleotidase (dTMP) | Water + NMN -> hydrogenphosphate + N-Ribosylnicotinamide | cytosol | 3.1.3.35, 3.1.3.5, 3.1.3.89 | SA21331_RS04795 | -

Subsystem: Vitamin B2 metabolism